A KEGG organism pathway
Organism: Campylobacter coli OR12 (Prokaryotes > Bacteria > Campylobacterota > Campylobacter)
Projected from a reference pathway through KEGG orthologs, so not all of it need apply to this organism.

## Reaction sequence 1
1. L-Aspartate => 4-Phospho-L-aspartate. ATP + L-Aspartate <=> ADP + 4-Phospho-L-aspartate (R00480, EC 2.7.2.4). Catalysed by aspartate kinase: lysC (ATE51_01026).
2. 4-Phospho-L-aspartate => L-Aspartate 4-semialdehyde. L-Aspartate 4-semialdehyde + Orthophosphate + NADP+ <=> 4-Phospho-L-aspartate + NADPH + H+ (R02291, EC 1.2.1.11). Catalysed by aspartate-semialdehyde dehydrogenase: asd (ATE51_01574).
3. L-Aspartate 4-semialdehyde <=> L-Homoserine. L-Homoserine + NAD+ <=> L-Aspartate 4-semialdehyde + NADH + H+ (R01773, EC 1.1.1.3). Catalysed by homoserine dehydrogenase: hom (ATE51_03952). Alternatively: L-Homoserine + NADP+ <=> L-Aspartate 4-semialdehyde + NADPH + H+ (R01775, EC 1.1.1.3). Catalysed by homoserine dehydrogenase: hom.
4. L-Homoserine => O-Phospho-L-homoserine. ATP + L-Homoserine <=> ADP + O-Phospho-L-homoserine (R01771, EC 2.7.1.39). Catalysed by homoserine kinase: thrB (ATE51_04194).
5. O-Phospho-L-homoserine => L-Threonine. O-Phospho-L-homoserine + H2O <=> L-Threonine + Orthophosphate (R01466, EC 4.2.3.1). Catalysed by threonine synthase: thrC (ATE51_02020).

## Reaction sequence 2
1. 3-Phospho-D-glycerate <=> 3-Phosphonooxypyruvate. 3-Phospho-D-glycerate + NAD+ <=> 3-Phosphonooxypyruvate + NADH + H+ (R01513, EC 1.1.1.95). Catalysed by D-3-phosphoglycerate dehydrogenase / 2-oxoglutarate reductase: serA_2 (ATE51_01764).
2. 3-Phosphonooxypyruvate <=> O-Phospho-L-serine. O-Phospho-L-serine + 2-Oxoglutarate <=> 3-Phosphonooxypyruvate + L-Glutamate (R04173, EC 2.6.1.52). Catalysed by phosphoserine aminotransferase: serC (ATE51_03558).
3. O-Phospho-L-serine => L-Serine. O-Phospho-L-serine + H2O <=> L-Serine + Orthophosphate (R00582, EC 3.1.3.3). Catalysed by phosphoserine phosphatase: serB (ATE51_03664).

## Further reactions
  Glycine <=> L-Serine. 5,10-Methylenetetrahydrofolate + Glycine + H2O <=> Tetrahydrofolate + L-Serine (R00945, EC 2.1.2.1). Catalysed by glycine hydroxymethyltransferase: glyA (ATE51_03410).
  L-Serine => Pyruvate. L-Serine <=> Pyruvate + Ammonia (R00220, EC 4.3.1.17, 4.3.1.19). Catalysed by L-serine dehydratase: tdcG (ATE51_00280); threonine dehydratase: tdcB (ATE51_01986).
  L-Allothreonine => L-2-Amino-3-oxobutanoic acid. L-Allothreonine + NADP+ <=> L-2-Amino-3-oxobutanoic acid + NADPH + H+ (R10851, EC 1.1.1.381). Catalysed by 3-hydroxy acid dehydrogenase / malonic semialdehyde reductase: ydfG (ATE51_01976).
  L-Threonine => 2-Oxobutanoate. L-Threonine <=> 2-Oxobutanoate + Ammonia (R00996, EC 4.3.1.19). Catalysed by threonine dehydratase: tdcB.
  L-Serine <=> D-Serine (R00589, EC 5.1.1.10). Catalysed by amino-acid racemase: ATE51_00170.
  L-Serine => Phosphatidylserine. CDP-diacylglycerol + L-Serine <=> CMP + Phosphatidylserine (R01800, EC 2.7.8.8). Catalysed by CDP-diacylglycerol---serine O-phosphatidyltransferase: pcs (ATE51_01372).
  L-Serine => L-Tryptophan. L-Serine + Indoleglycerol phosphate <=> L-Tryptophan + D-Glyceraldehyde 3-phosphate + H2O (R02722, EC 4.2.1.20). Catalysed by tryptophan synthase alpha chain: trpA (ATE51_03514); tryptophan synthase beta chain: trpB (ATE51_03516).
  2-Phospho-D-glycerate <=> 3-Phospho-D-glycerate (R01518, EC 5.4.2.11, 5.4.2.12). Catalysed by 2,3-bisphosphoglycerate-dependent phosphoglycerate mutase: ATE51_02782; 2,3-bisphosphoglycerate-independent phosphoglycerate mutase: gpmI (ATE51_03344).

The pathway described above: Glycine, serine and threonine metabolism - Campylobacter coli OR12
KEGG pathway ccoo00260
Class: Metabolism > Amino acid metabolism

## Modules complete in this genome
  Serine biosynthesis, glycerate-3P => serine (M00020)
  Threonine biosynthesis, aspartate => homoserine => threonine (M00018)
